Valine, leucine and isoleucine degradation in an organism or community that the file does not name
Subsystem of GCF_042847175.1 (pascalaldo/bigg_models_data), a genome-scale metabolic model of an organism or community that the file does not name. It holds 3 reactions and 3 genes.
The model file names no subsystems; reactions are grouped by the subsystem or pathway that their identifiers have in BiGG, VMH, KEGG or MetaCyc, so a group may be only a fragment of its pathway.

1. 2 Methylprop 2 enoyl CoA  2 Methylbut 2 enoyl CoA, EC 4.2.1.17
   Trans-2-Methylbut-2-enoyl-CoA + H2O → (S)-3-Hydroxy-2-methylbutyryl-CoA  (cytosol)
   Genes: CLOINNGCF_042847175_18980

2. 3 hydroxyacyl CoA dehydrogenase  2 Methylacetoacetyl CoA, EC 1.1.1.178, 1.1.1.35
   (S)-3-Hydroxy-2-methylbutyryl-CoA + Nicotinamide adenine dinucleotide ⇌ 2-Methyl-3-acetoacetyl-CoA + H+ + Nicotinamide adenine dinucleotide - reduced  (cytosol)
   Genes: CLOINNGCF_042847175_17190

3. 2-Methylacetyl-CoA thiolase, EC 2.3.1.16, 2.3.1.9
   2-Methyl-3-acetoacetyl-CoA + Coenzyme A → Acetyl-CoA + Propanoyl-CoA  (cytosol)
   Genes: CLOINNGCF_042847175_18955